Nicotinate and nicotinamide metabolism in an organism or community that the file does not name
Subsystem of zeta_proteobacterium_SCGC_AB-137-J06_SEED_model (sandialabs/RetSynth), a genome-scale metabolic model of an organism or community that the file does not name. It holds 3 reactions and 1 gene.
The model file names no subsystems; reactions are grouped by the subsystem or pathway that their identifiers have in BiGG, VMH, KEGG or MetaCyc, so a group may be only a fragment of its pathway.

1. quinolinate synthase, EC 2.5.1.72
   Iminoaspartate + Glycerone-phosphate => Quinolinate + H+ + 2 H2O + Phosphate  (cytosol_0)
   Genes: kb|g.29779.CDS.647

2. ATP:NAD+ 2'-phosphotransferase, EC 2.7.1.23
   NADP + ADP => ATP + NAD  (cytosol_0)
   Genes: unknown gene

3. Nicotinate D-ribonucleotide:pyrophosphate phosphoribosyltransferase, EC 2.4.2.11
   H+ + Niacin + PRPP => Nicotinate ribonucleotide + PPi  (cytosol_0)
   Genes: unknown gene